One subsystem of Genome-scale model of Yarrowia lipolytica W29 (yhong075-sketch/iyali26_gem), a genome-scale metabolic model of Yarrowia lipolytica: 19 reactions and 16 genes.

reaction | equation | compartment | EC | gene rule | PMID
NAD kinase | NAD + ATP + H+_p+1 -> NADP(+)_C21H28N7O17P3 + ADP | mitochondria | 2.7.1.23 | COBRAProtein501 [YALI1E28545g] or YALI1_E32908g [YALI1E32908g] or YALI1_E21312g [YALI1E21312g] | -
NADH kinase | NADH + ATP -> NADPH + ADP | cytoplasm | 2.7.1.86 | COBRAProtein501 [YALI1E28545g] or YALI1_E32908g [YALI1E32908g] | -
NADH kinase mitochondrial | NADH + ATP -> NADPH + ADP | mitochondria | 2.7.1.86 | COBRAProtein501 [YALI1E28545g] or YALI1_E32908g [YALI1E32908g] or YALI1_E21312g [YALI1E21312g] | -
NAPRtase | 3 H+_p+1 + nicotinate + PRPP -> diphosphate + nicotinic acid D-ribonucleotide | mitochondria | 2.4.2.11, 6.3.4.21 | YALI1_B00214g [YALI1B00214g] | -
nicotinate-nucleotide diphosphorylase (carboxylating) | 3 H+_p+1 + PRPP + quinolinate -> CO2 + diphosphate + nicotinic acid D-ribonucleotide | mitochondria | 2.4.2.19 | YALI1_E08382g [YALI1E08382g] | -
NAD kinase | NAD + ATP + H+_p+1 -> NADP(+)_C21H28N7O17P3 + ADP | cytoplasm | 2.7.1.23 | COBRAProtein501 [YALI1E28545g] or YALI1_E32908g [YALI1E32908g] | -
NAD synthase | H2O + L-glutamine + ATP + deamido-NAD(+) -> L-glutamate + AMP + NAD + diphosphate | cytoplasm | 6.3.5.1 | YALI1_A21156g [YALI1A21156g] | -
NAPRtase | 5 H+_p+1 + PRPP + nicotinate -> diphosphate + nicotinate D-ribonucleotide | cytoplasm | 2.4.2.11, 6.3.4.21 | YALI1_B00214g [YALI1B00214g] | -
nicotinate-nucleotide adenylyltransferase | ATP + nicotinate D-ribonucleotide -> diphosphate + deamido-NAD(+) | cytoplasm | 2.7.7.1, 2.7.7.18 | COBRAProtein538 [YALI1E30400g] or YALI1_A20611g [YALI1A20611g] | -
nucleotidase (nicotinate D-ribonucleotide) | H2O + nicotinate D-ribonucleotide -> phosphate + nicotinate D-ribonucleoside | cytoplasm | 3.1.3.5 | COBRAProtein871 [YALI1A07887g] or YALI1_C27229g [YALI1C27229g] | -
purine-nucleoside phosphorylase (nicotinate) | phosphate + nicotinate D-ribonucleoside <-> H+_p+1 + nicotinate + alpha-D-ribose 1-phosphate | cytoplasm | 2.4.2.1 | YALI1_F37714g [YALI1F37714g] | -
nicotinate-nucleotide diphosphorylase (carboxylating) | 5 H+_p+1 + PRPP + quinolinate -> CO2 + diphosphate + nicotinate D-ribonucleotide | cytoplasm | 2.4.2.19 | YALI1_E08382g [YALI1E08382g] | -
nucleotidase (NMN) | H2O + NMN + H+_p+1 -> phosphate + nicotinamide ribose | cytoplasm | 3.1.3.5 | COBRAProtein871 [YALI1A07887g] or YALI1_C27229g [YALI1C27229g] | -
purine-nucleoside phosphorylase | phosphate + nicotinamide ribose -> H+_p+1 + nicotinamide + alpha-D-ribose 1-phosphate | cytoplasm | 2.4.2.1, 2.4.2.28 | YALI1_F05220g [YALI1F05220g] and YALI1_F37714g [YALI1F37714g] and COBRAProtein56 [YALI1B17871g] | -
nicotinamidase | H2O + nicotinamide -> ammonium + nicotinate | cytoplasm | 3.5.1.19, 3.5.1.4 | COBRAProtein536 [YALI1A22129g] | -
nicotinamide N-methyltransferase | S-adenosyl-L-methionine + nicotinamide -> S-adenosyl-L-homocysteine + 1-methylnicotinamide | cytoplasm | 2.1.1.1, 2.1.1.- | COBRAProtein537 [YALI1A09408g] | -
ribosylnicotinamide kinase | ATP + nicotinamide ribose -> H+_p+1 + ADP + NMN | cytoplasm | 2.7.1.22 | YALI1_B19348g [YALI1B19348g] | -
nicotinamide-nucleotide adenylyltransferase | ATP + NMN -> NAD + diphosphate | cytoplasm | 2.7.7.18, 2.7.7.1 | COBRAProtein538 [YALI1E30400g] or YALI1_A20611g [YALI1A20611g] | -
nicotinate riboside kinase | ATP + nicotinate D-ribonucleoside -> H+_p+1 + ADP + nicotinate D-ribonucleotide | cytoplasm | 2.7.1.22 | YALI1_B19348g [YALI1B19348g] | -

Subsystem: Nicotinate and nicotinamide metabolism